Amino sugar and nucleotide sugar metabolism in Streptococcus suis SS12
Subsystem of Path2Models BMID000000142296, a genome-scale metabolic model of Streptococcus suis SS12. It holds 35 reactions and 36 genes.
The model assigns no subsystems; reactions are grouped by the KEGG pathway of their KEGG reaction, so a group may be only a fragment of its pathway. Arrows are two-way because the pipeline did not curate directions.

1. UDP-glucose 4-epimerase, EC 5.1.3.2
   UDP-D-glucose(2-) <-> UDP-alpha-D-galactose  (intracellular)
   Genes: SSU12_1324

2. UDP-glucose:alpha-D-galactose-1-phosphate uridylyltransferase, EC 2.7.7.12
   alpha-D-galactose 1-phosphate(2-) + UDP-D-glucose(2-) <-> alpha-D-glucose 1-phosphate(2-) + UDP-alpha-D-galactose  (intracellular)
   Genes: SSU12_0337

3. alpha-D-Glucose 1-phosphate 1,6-phosphomutase, EC 5.4.2.10, 5.4.2.2, 5.4.2.5, 5.4.2.6, 5.4.2.8
   alpha-D-glucose 6-phosphate(2-) <-> alpha-D-glucose 1-phosphate(2-)  (intracellular)
   Genes: SSU12_0641

4. UTP:alpha-D-glucose-1-phosphate uridylyltransferase, EC 2.7.7.9
   H(+) + diphosphate(3-) + UDP-D-glucose(2-) <-> H(+) + UTP (3-) + alpha-D-glucose 1-phosphate(2-)  (intracellular)
   Genes: SSU12_1977

5. ATP:alpha-D-glucose-1-phosphate adenylyltransferase, EC 2.7.7.27
   H(+) + ATP + alpha-D-glucose 1-phosphate(2-) <-> diphosphate(3-) + ADP-D-glucose  (intracellular)
   Genes: SSU12_0937 or SSU12_0938

6. UTP:N-acetyl-alpha-D-glucosamine-1-phosphate uridylyltransferase, EC 2.7.7.23
   H(+) + diphosphate(3-) + UDP-N-acetyl-alpha-D-glucosamine(2-) <-> H(+) + UTP (3-) + N-acetyl-alpha-D-glucosamine 1-phosphate(2-)  (intracellular)
   Genes: SSU12_1529

7. Acetyl-CoA:D-glucosamine-1-phosphate N-acetyltransferase, EC 2.3.1.157
   H(+) + CoA + N-acetyl-alpha-D-glucosamine 1-phosphate(2-) <-> acetyl-CoA(4-) + alpha-D-glucosamine 1-phosphate(1-)  (intracellular)
   Genes: SSU12_1529

8. acetyl-CoA:D-glucosamine-6-phosphate N-acetyltransferase, EC 2.3.1.4
   H(+) + CoA + N-acetyl-D-glucosamine 6-phosphate <-> acetyl-CoA(4-) + 2-ammonio-2-deoxy-D-glucopyranose 6-phosphate(1-)  (intracellular)
   Genes: SSU12_1160

9. L-glutamine:D-fructose-6-phosphate isomerase (deaminating), EC 2.6.1.16
   L-glutamine zwitterion + beta-D-fructofuranose 6-phosphate(2-) <-> 2-ammonio-2-deoxy-D-glucopyranose 6-phosphate(1-) + L-glutamate  (intracellular)
   Genes: SSU12_0508 or SSU12_0590

10. D-glucosamine-6-phosphate aminohydrolase (ketol isomerizing), EC 3.5.99.6
   H2O + 2-ammonio-2-deoxy-D-glucopyranose 6-phosphate(1-) <-> NH4(+) + beta-D-fructofuranose 6-phosphate(2-)  (intracellular)
   Genes: SSU12_0590 or SSU12_0508

11. alpha-D-Glucose 6-phosphate ketol-isomerase, EC 5.3.1.9
   beta-D-fructofuranose 6-phosphate(2-) <-> alpha-D-glucose 6-phosphate(2-)  (intracellular)
   Genes: SSU12_1985

12. Protein-N(pai)-phosphohistidine:sugar N(pai)-phosphotransferase, EC 2.7.1.69
   2 H(+) + alpha-D-glucose 6-phosphate(2-) + Protein histidine <-> D-glucopyranose + Protein N(pi)-phospho-L-histidine  (intracellular)
   Genes: SSU12_0363 or SSU12_1294

13. Protein-N(pai)-phosphohistidine:sugar N(pai)-phosphotransferase, EC 2.7.1.69
   2 H(+) + D-mannopyranose 6-phosphate(2-) + Protein histidine <-> D-mannopyranose + Protein N(pi)-phospho-L-histidine  (intracellular)
   Genes: SSU12_0413 or SSU12_0414 or SSU12_0415 or SSU12_0416 or SSU12_1720 or SSU12_1721 or SSU12_1722

14. Protein-N(pai)-phosphohistidine:sugar N(pai)-phosphotransferase, EC 2.7.1.69
   2 H(+) + N-acetyl-beta-muramate 6-phosphate + Protein histidine <-> N-acetylmuramate + Protein N(pi)-phospho-L-histidine  (intracellular)
   Genes: SSU12_0363

15. ATP:D-mannose 6-phosphotransferase, EC 2.7.1.1, 2.7.1.7
   H(+) + D-mannopyranose 6-phosphate(2-) + ADP <-> D-mannopyranose + ATP  (intracellular)
   Genes: SSU12_0413 or SSU12_0414 or SSU12_0415 or SSU12_0416 or SSU12_1720 or SSU12_1721 or SSU12_1722

16. ATP:alpha-D-glucose 6-phosphotransferase, EC 2.7.1.1, 2.7.1.2
   H(+) + alpha-D-glucose 6-phosphate(2-) + ADP <-> ATP + alpha-D-glucose  (intracellular)
   Genes: SSU12_0774

17. Polyphosphate:D-glucose 6-phosphotransferase, EC 2.7.1.63
   an oligophosphate + alpha-D-glucose <-> an oligophosphate + alpha-D-glucose 6-phosphate(2-)  (intracellular)
   Genes: SSU12_0774

18. ATP:D-fructose 6-phosphotransferase, EC 2.7.1.1, 2.7.1.4
   H(+) + ADP + beta-D-fructofuranose 6-phosphate(2-) <-> beta-D-fructofuranose + ATP  (intracellular)
   Genes: SSU12_1756

19. D-mannose-6-phosphate aldose-ketose-isomerase, EC 5.3.1.8
   beta-D-fructofuranose 6-phosphate(2-) <-> D-mannopyranose 6-phosphate(2-)  (intracellular)
   Genes: SSU12_1552

20. N-Acetyl-D-glucosamine-6-phosphate amidohydrolase, EC 3.5.1.25
   H2O + N-acetyl-D-glucosamine 6-phosphate <-> acetate + 2-ammonio-2-deoxy-D-glucopyranose 6-phosphate(1-)  (intracellular)
   Genes: SSU12_1160

21. D-Glucosamine 1-phosphate 1,6-phosphomutase, EC 5.4.2.10, 5.4.2.2
   alpha-D-glucosamine 1-phosphate(1-) <-> 2-ammonio-2-deoxy-D-glucopyranose 6-phosphate(1-)  (intracellular)
   Genes: SSU12_1357

22. UTP:alpha-D-galactose-1-phosphate uridylyltransferase, EC 2.7.7.10
   H(+) + diphosphate(3-) + UDP-alpha-D-galactose <-> H(+) + UTP (3-) + alpha-D-galactose 1-phosphate(2-)  (intracellular)
   Genes: SSU12_0337

23. ATP:D-galactose 1-phosphotransferase, EC 2.7.1.6
   H(+) + alpha-D-galactose 1-phosphate(2-) + ADP <-> ATP + D-galactopyranose  (intracellular)
   Genes: SSU12_0336

24. CTP:N-acetylneuraminate cytidylyltransferase, EC 2.7.7.43
   H(+) + diphosphate(3-) + CMP-N-acetyl-beta-neuraminate <-> N-acetylneuraminate + CTP(3-)  (intracellular)
   Genes: SSU12_0542

25. phosphoenolpyruvate:N-acetyl-D-mannosamine C-(1-carboxyvinyl)transferase (phosphate-hydrolysing, 2-carboxy-2-oxoethyl-forming), EC 2.5.1.56, 4.1.3.19
   H2O + N-acetyl-alpha-D-mannosamine + phosphoenolpyruvate <-> N-acetylneuraminate + phosphate  (intracellular)
   Genes: SSU12_0539

26. CTP:N-glycoloylneuraminate cytidylyltransferase, EC 2.7.7.43
   H(+) + diphosphate(3-) + CMP-N-glycoloyl-beta-neuraminate(2-) <-> N-glycoloylneuraminate + CTP(3-)  (intracellular)
   Genes: SSU12_0542

27. UDP-N-acetyl-D-glucosamine 2-epimerase, EC 3.2.1.-, 3.2.1.183, 5.1.3.14
   H2O + UDP-N-acetyl-alpha-D-glucosamine(2-) <-> H(+) + UDP + N-acetyl-alpha-D-mannosamine  (intracellular)
   Genes: SSU12_0540

28. UDP-N-acetyl-D-glucosamine 2-epimerase, EC 5.1.3.14
   UDP-N-acetyl-alpha-D-glucosamine(2-) <-> UDP-N-acetyl-alpha-D-mannosamine  (intracellular)
   Genes: SSU12_0540

29. Phosphoenolpyruvate:UDP-N-acetyl-D-glucosamine 1-carboxyvinyl-transferase, EC 2.5.1.7
   UDP-N-acetyl-alpha-D-glucosamine(2-) + phosphoenolpyruvate <-> UDP-N-acetyl-3-O-(1-carboxylatovinyl)-alpha-D-glucosamine + phosphate  (intracellular)
   Genes: SSU12_1076 or SSU12_1566

30. UDP-N-acetylmuramate:NADP+ oxidoreductase, EC 1.1.1.158
   H(+) + NADH(2-) + UDP-N-acetyl-3-O-(1-carboxylatovinyl)-alpha-D-glucosamine <-> UDP-N-acetyl-alpha-D-muramate + NAD(+)  (intracellular)
   Genes: SSU12_0748

31. UDP-N-acetylmuramate:NADP+ oxidoreductase, EC 1.1.1.158
   H(+) + UDP-N-acetyl-3-O-(1-carboxylatovinyl)-alpha-D-glucosamine + NADPH <-> NADP(+) + UDP-N-acetyl-alpha-D-muramate  (intracellular)
   Genes: SSU12_0748

32. N-Acetyl-D-glucosamine 6-phosphate 2-epimerase, EC 5.1.3.9
   N-acetyl-D-glucosamine 6-phosphate <-> N-acetyl-D-mannosamine-6-phosphate  (intracellular)
   Genes: SSU12_1295

33. phosphoenolpyruvate:N-acetyl-D-mannosamine-6-phosphate C-(1-carboxyvinyl)transferase (phosphate-hydrolysing, 2-carboxy-2-oxoethyl-forming), EC 2.5.1.56, 2.5.1.57
   N-acetyl-D-mannosamine-6-phosphate + H2O + phosphoenolpyruvate <-> N-acetylneuraminate-9-phosphate + phosphate  (intracellular)
   Genes: SSU12_0539

34. N-acetylmuramate 6-phosphate hydro-lyase (N-acetyl-D-glucosamine 6-phosphate forming), EC 4.2.1.126
   (R)-lactate + N-acetyl-D-glucosamine 6-phosphate <-> N-acetyl-beta-muramate 6-phosphate + H2O  (intracellular)
   Genes: SSU12_1869

35. chitobiose N-acetylglucosaminohydrolase, EC 3.2.1.52
   N,N'-diacetylchitobiose + H2O <-> 2 N-acetyl-D-glucosamine  (intracellular)
   Genes: SSU12_0586 or SSU12_1063 or SSU12_1064

Genes: SSU12_0363, SSU12_1294, SSU12_1985, SSU12_0641, SSU12_0774, SSU12_1977, SSU12_0413, SSU12_0414, SSU12_0415, SSU12_0416, SSU12_1720, SSU12_1721, SSU12_1722, SSU12_1756, SSU12_1552, SSU12_1324, SSU12_0337, SSU12_0336, SSU12_0508, SSU12_0590, SSU12_0937, SSU12_0938, SSU12_1529, SSU12_0540, SSU12_0542, SSU12_1160, SSU12_1357, SSU12_1076, SSU12_1566, SSU12_0748, SSU12_0539, SSU12_1295, SSU12_1869, SSU12_0586, SSU12_1063, SSU12_1064